# beta-Alanine metabolism - Porphyromonas gingivalis W83
KEGG pathway pgi00410
Organism: Porphyromonas gingivalis W83 (Prokaryotes > Bacteria > Bacteroidota > Porphyromonas)
Derived from the reference map by orthology, which does not show that the pathway is active here.
Class: Metabolism > Metabolism of other amino acids

[Reactions]
- Propanoyl-CoA <=> Propenoyl-CoA. Electron-transferring flavoprotein + Propanoyl-CoA <=> Reduced electron-transferring flavoprotein + Propenoyl-CoA (R04432, EC 1.3.8.1). Catalysed by butyryl-CoA dehydrogenase: acdA (PG_1076).
- beta-Alanine => Pantothenate. ATP + (R)-Pantoate + beta-Alanine <=> AMP + Diphosphate + Pantothenate (R02473, EC 6.3.2.1). Catalysed by pantoate--beta-alanine ligase: panC (PG_0477).
- L-Aspartate => beta-Alanine. L-Aspartate <=> beta-Alanine + CO2 (R00489, EC 4.1.1.11). Catalysed by aspartate 1-decarboxylase: panD (PG_1114).
